Pyruvate metabolism in Bacteroides fragilis NCTC 9343
Subsystem of AGORA 1.03 Bacteroides fragilis NCTC 9343, a genome-scale metabolic model of Bacteroides fragilis NCTC 9343. It holds 12 reactions and 14 genes.

reaction | equation | compartment | EC | gene rule | PMID
D_LACD: D-Lactate dehydrogenase irreversible | 2 Ferricytochrome c + (R)-lactate -> 2 Ferrocytochrome C + 2 proton + pyruvate | cytosol | - | 6666666.58860.peg.1383 | -
LDH_D: D-Lactate Dehydrogenase | (R)-lactate + Nicotinamide adenine dinucleotide <-> proton + Nicotinamide adenine dinucleotide - reduced + pyruvate | cytosol | 1.1.1.28 | 6666666.58860.peg.1383 | -
PFL: pyruvate formate lyase | Coenzyme A + pyruvate -> Acetyl-CoA + Formate | cytosol | 2.3.1.54 | (6666666.58860.peg.1323 or 6666666.58860.peg.4399) or (6666666.58860.peg.4398 or 6666666.58860.peg.1322) | -
ACCOACL: Acetyl-CoA:carbon-dioxide ligase (ADP-forming) | Acetyl-CoA + Carboxybiotin-carboxyl-carrier protein -> Holocarboxylase (biotin covalent bound to Lys residue of apoC) + Malonyl-CoA | cytosol | - | (6666666.58860.peg.3492 or 6666666.58860.peg.1615) and (6666666.58860.peg.3492 or 6666666.58860.peg.1615) | -
POR4: Pyruvate-flavodoxin oxidoreductase (EC 1.2.7.-) | Acetyl-CoA + carbon dioxide + Reduced ferredoxin <-> Coenzyme A + Oxidized ferredoxin + proton + pyruvate | cytosol | - | 6666666.58860.peg.3294 | -
POX: pyruvate oxidase | Water + pyruvate + Ubiquinone-8 -> acetate + carbon dioxide + Ubiquinol-8 | cytosol | - | 6666666.58860.peg.3352 | -
ACKr: acetate kinase | acetate + ATP <-> Acetyl phosphate + ADP | cytosol | 2.7.2.1, 2.7.2.15 | 6666666.58860.peg.425 | -
PTAr: phosphotransacetylase | Acetyl-CoA + hydrogenphosphate <-> Acetyl phosphate + Coenzyme A | cytosol | 2.3.1.8 | 6666666.58860.peg.424 | -
LDH_D2: D-lactate dehydrogenase | (R)-lactate + Ubiquinone-8 -> pyruvate + Ubiquinol-8 | cytosol | - | 6666666.58860.peg.1383 | -
ME2: Malic Enzyme (NADP) | (S)-malate(2-) + Nicotinamide adenine dinucleotide phosphate -> carbon dioxide + Nicotinamide adenine dinucleotide phosphate - reduced + pyruvate | cytosol | 1.1.1.40 | 6666666.58860.peg.3566 | -
MGSA: Methylglyoxal Synthase | Dihydroxyacetone phosphate -> methylglyoxal + hydrogenphosphate | cytosol | 4.2.3.3 | 6666666.58860.peg.3797 | -
LGTHL: Lactoylglutathione Lyase | Reduced glutathione + methylglyoxal -> (R)-S-lactoylglutathionate(1-) | cytosol | 4.4.1.5 | 6666666.58860.peg.1376 | -